One subsystem of Mada85 (Talon-Jost/SynCom), a genome-scale metabolic model of an organism or community that the file does not name: 3 reactions and 20 genes.

1. ATP phosphohydrolase (protein-secreting), EC 7.1.2.2, 3.6.3.14
   H2O + ATP → Phosphate + H+ + ADP  (cytosol)
   Genes: (gnl_DSMZ_unitig_0_quiver_consensus_850655_852289 and gnl_DSMZ_unitig_0_quiver_consensus_853310_854761) or gnl_DSMZ_unitig_0_quiver_consensus_1332275_1333696 or gnl_DSMZ_unitig_0_quiver_consensus_2886729_2887808 or gnl_DSMZ_unitig_0_quiver_consensus_289687_288911 or gnl_DSMZ_unitig_0_quiver_consensus_600569_601720 or gnl_DSMZ_unitig_0_quiver_consensus_866182_868032

2. phosphate-transporting ATPase, EC 3.6.3.27, 3.A.1.7.-, 7.3.2.1
   H2O [cytosol] + ATP [cytosol] + Phosphate [extracellular space] → 2 Phosphate [cytosol] + H+ [cytosol] + ADP [cytosol]
   Genes: gnl_DSMZ_unitig_0_quiver_consensus_1031947_1033014 or gnl_DSMZ_unitig_0_quiver_consensus_1729761_1728772 or gnl_DSMZ_unitig_0_quiver_consensus_2886735_2887808 or gnl_DSMZ_unitig_0_quiver_consensus_289687_288911

3. ATP phosphohydrolase (ferric-ion-transporting), EC 3.6.3.30, 7.2.2.e
   H2O [cytosol] + ATP [cytosol] + fe3 [extracellular space] → Phosphate [cytosol] + H+ [cytosol] + ADP [cytosol] + fe3 [cytosol]
   Genes: gnl_DSMZ_unitig_0_quiver_consensus_1378217_1377207 or gnl_DSMZ_unitig_0_quiver_consensus_1698459_1697002 or gnl_DSMZ_unitig_0_quiver_consensus_2141107_2141856 or gnl_DSMZ_unitig_0_quiver_consensus_2695500_2693848 or gnl_DSMZ_unitig_0_quiver_consensus_2886723_2887667 or gnl_DSMZ_unitig_0_quiver_consensus_3016154_3018358 or gnl_DSMZ_unitig_0_quiver_consensus_460468_461709 or gnl_DSMZ_unitig_0_quiver_consensus_676878_675868 or gnl_DSMZ_unitig_0_quiver_consensus_678290_676881 or gnl_DSMZ_unitig_0_quiver_consensus_679341_678391

Subsystem: arsenate detoxification I